A KEGG organism pathway
Organism: Brucella abortus bv. 1 9-941 (Prokaryotes > Bacteria > Alphaproteobacteria > Brucella)
Projected from a reference pathway through KEGG orthologs, so not all of it need apply to this organism.

Genes
secY (BruAb1_1218): SecY, preprotein translocase [K03076]
secE (BruAb1_1254): SecE, preprotein translocase, SecE subunit [K03073]
BruAb1_1143: preprotein translocase, SecG subunit, hypothetical [K03075]
BruAb1_0903: protein-export membrane protein, SecD/SecF family [K12257]
BruAb1_1324: protein-export membrane protein, SecD/SecF family [K12257]
BruAb1_0902: preprotein translocase, YajC subunit [K03210]
BruAb2_0963: inner-membrane protein, 60 kDa [K03217]
secA (BruAb1_1921): SecA, preprotein translocase, SecA subunit [K03070; EC 7.4.2.8]
secB (BruAb1_2047): SecB, protein-export protein [K03071]
ffh (BruAb1_1805): Ffh, signal recognition particle protein [K03106; EC 3.6.5.4]
ftsY (BruAb1_1910): FtsY, signal recognition particle-docking protein [K03110]
BruAb1_0894: Sec-independent protein translocase protein TatA, hypothetical [K03116]
BruAb1_0895: mttA/Hcf106 family protein [K03117]
tatC (BruAb1_0896): TatC, Sec-independent protein translocase protein TatC [K03118]
BruAb1_0677: signal peptidase I [K03100; EC 3.4.21.89]
lspA (BruAb1_0145): LspA, lipoprotein signal peptidase [K03101; EC 3.4.23.36]

Name of this pathway: Protein export - Brucella abortus bv. 1 9-941
KEGG pathway bmb03060
Class: Genetic Information Processing > Folding, sorting and degradation
